One subsystem of SRR22360825_bin.2 (ParkinsonLab/Chicken_microbiome), a genome-scale metabolic model of an organism or community that the file does not name: 7 reactions and 2 genes.

1. alpha-D-Glucose 1-phosphate 1,6-phosphomutase, EC 5.4.2.2, 2.7.5.1
   Glucose-1-phosphate <-> D-glucose-6-phosphate  (cytosol)

2. D-Ribose 1,5-phosphomutase, EC 5.4.2.7, 2.7.5.6
   Ribose 1-phosphate <-> ribose-5-phosphate  (cytosol)
   Genes: k141_141960_2593_1421

3. alpha-D-Hexose 1-phosphate 1,6-phosphomutase, EC 5.4.2.2, 2.7.5.1
   alpha-D-Hexose 1-phosphate <-> alpha-D-Hexose 6-phosphate  (cytosol)

4. alpha-D-glucose 1,6-phosphomutase, EC 5.4.2.2, 2.7.5.1
   Glucose-1-phosphate <-> beta-D-Glucose 6-phosphate  (cytosol)

5. D-Ribose 1,5-phosphomutase, EC 5.4.2.7, 2.7.5.6
   Ribose 1-phosphate <-> alpha-D-Ribose 5-phosphate  (cytosol)
   Genes: k141_141960_2593_1421

6. rxn90051_c0, EC 2.4.1.21
   4 ATP + H2O + 4 Glucose-1-phosphate -> 4 ADP + 4 PPi + glycogen(n-1)  (cytosol)
   Genes: k141_59907_5992_4592

7. glycogen synthase (ADPGlc), EC 2.4.1.21
   ADPglucose + glycogen(n-1) -> ADP + Glycogen  (cytosol)
   Genes: k141_59907_5992_4592

Genes: k141_141960_2593_1421, k141_59907_5992_4592

Subsystem: glycogen biosynthesis I (from ADP-D-Glucose)